E. coli iJR904 (bioasp/meneco-pp): Murein Recycling
Organism: an organism or community that the file does not name
23 reactions.
The model file names no subsystems; reactions are grouped by the subsystem or pathway that their identifiers have in BiGG, VMH, KEGG or MetaCyc, so a group may be only a fragment of its pathway.

reaction | equation | compartment | EC | gene rule | PMID
Tetrapeptide L,D-carboxypeptidase (periplasm) | L-alanine-D-glutamate-meso-2,6-diaminoheptanedioate-D-alanine + H2O -> L-alanine-D-glutamate-meso-2,6-diaminoheptanedioate + ala-D | periplasm | - | - | -
Tripeptide (LalaDgluMdap) transport via ABC system (periplasm) | ATP C10H12N5O13P3 [cytosol] + H2O [cytosol] + L-alanine-D-glutamate-meso-2,6-diaminoheptanedioate [periplasm] -> ADP C10H12N5O10P2 [cytosol] + H+ [cytosol] + L-alanine-D-glutamate-meso-2,6-diaminoheptanedioate [cytosol] + Phosphate [cytosol] | several | - | - | -
L-alanyl-gamma-D-glutamyl-meso-diaminopimelate hydrolase | L-alanine-D-glutamate-meso-2,6-diaminoheptanedioate + H2O -> L-alanine-D-glutamate + Meso-2,6-Diaminoheptanedioate | cytosol | - | - | -
D-alanine-D-alanine dipeptidase | D-Alanyl-D-alanine + H2O -> 2 ala-D | cytosol | 3.4.13.22 | - | -
L-alanyl-gamma-L-glutamate peptidase | L-alanine-L-glutamate + H2O -> glu-L + ala-L | cytosol | 3.4.13.18 | - | -
Murein D,D-endopeptidase (murein3px4p) (periplasm) | H2O + Two disacharide linked murein units, tripeptide crosslinked tetrapeptide (A2pm->D-ala) (middle of chain) -> Two linked disacharide tetrapeptide and tripeptide murein units (uncrosslinked, middle of chain) | periplasm | - | - | -
Murein lytic transglycosylase (murein4p3p) (periplasm) | Two linked disacharide tetrapeptide and tripeptide murein units (uncrosslinked, middle of chain) -> N-Acetyl-D-glucosamine(anhydrous)N-Acetylmuramyl-tetrapeptide + N-Acetyl-D-glucosamine(anhydrous)N-Acetylmuramyl-tripeptide | periplasm | - | - | -
GlcNAc-anhMurNAc tetrapeptide transport in via proton symport (periplasm) | N-Acetyl-D-glucosamine(anhydrous)N-Acetylmuramyl-tetrapeptide [periplasm] + H+ [periplasm] -> H+ [cytosol] + N-Acetyl-D-glucosamine(anhydrous)N-Acetylmuramyl-tetrapeptide [cytosol] | several | - | - | -
N-Acetyl-D-glucosamine(anhydrous)N-Acetylmuramyl-tetrapeptide amidase | N-Acetyl-D-glucosamine(anhydrous)N-Acetylmuramyl-tetrapeptide + H2O -> L-alanine-D-glutamate-meso-2,6-diaminoheptanedioate-D-alanine + N-Acetyl-D-glucosamine(anhydrous)N-Acetylmuramic acid | cytosol | - | - | -
N-Acetyl-D-glucosamine(anhydrous)N-Acetylmuramyl beta -1,4-N-acetylglucosaminidase | N-Acetyl-D-glucosamine(anhydrous)N-Acetylmuramic acid + H2O -> N-Acetyl-D-glucosamine + 1,6-anhydrous-N-Acetylmuramate | cytosol | - | - | -
N-acetylglucosamine kinase | N-Acetyl-D-glucosamine + ATP C10H12N5O13P3 -> ADP C10H12N5O10P2 + H+ + N-Acetyl-D-glucosamine 6-phosphate | cytosol | 2.7.1.59 | - | -
N-Acetyl-D-glucosamine(anhydrous)N-Acetylmuramyl-tetrapeptide L,D-carboxypeptidase | N-Acetyl-D-glucosamine(anhydrous)N-Acetylmuramyl-tetrapeptide + H2O -> N-Acetyl-D-glucosamine(anhydrous)N-Acetylmuramyl-tripeptide + ala-D | cytosol | - | - | -
N-Acetyl-D-glucosamine(anhydrous)N-Acetylmuramyl-tripeptide beta -1,4-N-acetylglucosaminidase | N-Acetyl-D-glucosamine(anhydrous)N-Acetylmuramyl-tripeptide + H2O -> 1,6-anhydrous-N-Acetylmuramyl-tripeptide + N-Acetyl-D-glucosamine | cytosol | - | - | -
Anhydrous-N-Acetylmuramyl-tripeptide amidase | 1,6-anhydrous-N-Acetylmuramyl-tripeptide + H2O -> L-alanine-D-glutamate-meso-2,6-diaminoheptanedioate + 1,6-anhydrous-N-Acetylmuramate | cytosol | - | - | -
N-Acetyl-D-glucosamine(anhydrous)N-Acetylmuramyl-tetrapeptide beta -1,4-N-acetylglucosaminidase | N-Acetyl-D-glucosamine(anhydrous)N-Acetylmuramyl-tetrapeptide + H2O -> N-Acetyl-D-glucosamine + 1,6-anhydrous-N-Acetylmuramyl-tetrapeptide | cytosol | - | - | -
Anhydrous-N-Acetylmuramyl-tetrapeptide L,D-carboxypeptidase | 1,6-anhydrous-N-Acetylmuramyl-tetrapeptide + H2O -> 1,6-anhydrous-N-Acetylmuramyl-tripeptide + ala-D | cytosol | - | - | -
Murein D,D-endopeptidase (murein5px4p) (periplasm) | H2O + Two disacharide linked murein units, pentapeptide crosslinked tetrapeptide (A2pm->D-ala) (middle of chain) -> Two linked disacharide pentapeptide and tetrapeptide murein units (uncrosslinked, middle of chain) | periplasm | - | - | -
Murein D,D-endopeptidase (murein4px4px4p) (periplasm) | H2O + Three disacharide linked murein units (tetrapeptide crosslinked tetrapeptide (A2pm->D-ala) & tetrapeptide corsslinked tetrapeptide (A2pm->D-ala)) (middle of chain) -> Three disacharide linked murein units (tetrapeptide crosslinked tetrapeptide (A2pm->D-ala), one uncrosslinked tetrapaptide) (middle of chain) | periplasm | - | - | -
Murein lytic transglycosylase (murein4px4p4p) (periplasm) | Three disacharide linked murein units (tetrapeptide crosslinked tetrapeptide (A2pm->D-ala), one uncrosslinked tetrapaptide) (middle of chain) -> N-Acetyl-D-glucosamine(anhydrous)N-Acetylmuramyl-tetrapeptide + Two disacharide linked murein units, tetrapeptide corsslinked tetrapeptide (A2pm->D-ala) (middle of chain) | periplasm | - | - | -
Murein D,D-endopeptidase (murein4px4p) (periplasm) | H2O + Two disacharide linked murein units, tetrapeptide corsslinked tetrapeptide (A2pm->D-ala) (middle of chain) -> Two linked disacharide tetrapeptide murein units (uncrosslinked, middle of chain) | periplasm | - | - | -
Murein L,D-endopeptidase (murein3px3p) (periplasm) | H2O + Two disacharide linked murein units, tripeptide crosslinked tripeptide (A2pm->A2pm) (middle of chain) -> Two linked disacharide tripeptide murein units (uncrosslinked, middle of chain) | periplasm | - | - | -
Murein lytic transglycosylase (murein3p3p) (periplasm) | Two linked disacharide tripeptide murein units (uncrosslinked, middle of chain) -> 2 N-Acetyl-D-glucosamine(anhydrous)N-Acetylmuramyl-tripeptide | periplasm | - | - | -
Murein L,D-endopeptidase (murein5px3p) (periplasm) | H2O + Two disacharide linked murein units, pentapeptide corsslinked tripeptide (A2pm->A2pm) (middle of chain) -> Two linked disacharide pentapeptide and tripeptide murein units (uncrosslinked, middle of chain) | periplasm | - | - | -